AGORA 1.03 Clostridium acetobutylicum ATCC 824: Purine synthesis
Organism: Clostridium acetobutylicum ATCC 824
11 reactions and 10 genes.

1. adenylsuccinate lyase, EC 4.3.2.2
   N6-(1,2-Dicarboxyethyl)-AMP ⇌ AMP + Fumarate  (cytosol)
   Genes: 272562.1.peg.1975

2. adenylosuccinate lyase, EC 4.3.2.2
   (S)-2-[5-Amino-1-(5-phospho-D-ribosyl)imidazole-4-carboxamido]succinate ⇌ 5-Amino-1-(5-Phospho-D-ribosyl)imidazole-4-carboxamide + Fumarate  (cytosol)
   Genes: 272562.1.peg.1975

3. Phosphoribosylaminoimidazolecarboxamide Formyltransferase, EC 2.1.2.3
   10-Formyltetrahydrofolate + 5-Amino-1-(5-Phospho-D-ribosyl)imidazole-4-carboxamide ⇌ 5-Formamido-1-(5-phospho-D-ribosyl)imidazole-4-carboxamide + 5,6,7,8-Tetrahydrofolate  (cytosol)
   Genes: 272562.1.peg.1552 or 272562.1.peg.2588

4. IMP Cyclohydrolase, EC 2.1.2.3, 3.5.4.10
   H2O + IMP ⇌ 5-Formamido-1-(5-phospho-D-ribosyl)imidazole-4-carboxamide  (cytosol)
   Genes: 272562.1.peg.1552

5. Glutamine Phosphoribosyldiphosphate Amidotransferase, EC 2.4.2.14
   L-glutamine + H2O + 5-Phospho-alpha-D-ribose 1-diphosphate → L-glutamate(1-) + Diphosphate + 5-Phospho-beta-D-ribosylamine  (cytosol)
   Genes: 272562.1.peg.1549

6. phosphoribosylglycinamide synthetase
   ATP + Glycine + 5-Phospho-beta-D-ribosylamine → ADP + N1-(5-Phospho-D-ribosyl)glycinamide + H+ + phosphate  (cytosol)
   Genes: 272562.1.peg.1553

7. phosphoribosylglycinamide formyltransferase, irreversible
   10-Formyltetrahydrofolate + N1-(5-Phospho-D-ribosyl)glycinamide → N2-Formyl-N1-(5-phospho-D-ribosyl)glycinamide + H+ + 5,6,7,8-Tetrahydrofolate  (cytosol)
   Genes: 272562.1.peg.1551

8. Phosphoribosylformylglycinamidine Synthase, EC 6.3.5.3
   ATP + N2-Formyl-N1-(5-phospho-D-ribosyl)glycinamide + L-glutamine + H2O → ADP + 2-(Formamido)-N1-(5-phospho-D-ribosyl)acetamidine + L-glutamate(1-) + H+ + phosphate  (cytosol)
   Genes: 272562.1.peg.1810

9. phosphoribosylaminoimidazole synthase, EC 6.3.3.1
   ATP + 2-(Formamido)-N1-(5-phospho-D-ribosyl)acetamidine → ADP + 5-amino-1-(5-phospho-D-ribosyl)imidazole + 2 H+ + phosphate  (cytosol)
   Genes: 272562.1.peg.1550

10. Phosphoribosylaminoimidazole carboxylase
   5-amino-1-(5-phospho-D-ribosyl)imidazole + ATP + Bicarbonate → 5-amino-1-(5-phospho-D-ribosyl)imidazole-4-carboxylate + ADP + H+ + phosphate  (cytosol)
   Genes: 272562.1.peg.1547

11. phosphoribosylaminoimidazolesuccinocarboxamide synthase, EC 6.3.2.6
   5-amino-1-(5-phospho-D-ribosyl)imidazole-4-carboxylate + L-aspartate(1-) + ATP → (S)-2-[5-Amino-1-(5-phospho-D-ribosyl)imidazole-4-carboxamido]succinate + ADP + H+ + phosphate  (cytosol)
   Genes: 272562.1.peg.1548

Genes: 272562.1.peg.1975, 272562.1.peg.1552, 272562.1.peg.2588, 272562.1.peg.1547, 272562.1.peg.1551, 272562.1.peg.1549, 272562.1.peg.1553, 272562.1.peg.1550, 272562.1.peg.1548, 272562.1.peg.1810